A KEGG organism pathway
Organism: Streptomyces hygroscopicus subsp. jinggangensis 5008 (Prokaryotes > Bacteria > Actinomycetota > Streptomyces)
Genes are placed on KEGG's reference pathway by orthology. The organism may not use every step.

Reactions:
Formaldehyde => Formate. Formaldehyde + NAD+ + H2O <=> Formate + NADH + H+ (R00604, EC 1.2.1.46). Catalysed by glutathione-independent formaldehyde dehydrogenase: SHJG_2746, SHJG_5071.
Formaldehyde => Formate. 2 Formaldehyde + H2O <=> Formate + Methanol (R00614, EC 1.2.98.1). Catalysed by formaldehyde dismutase / methanol dehydrogenase: SHJG_2446.
2-Chloroethanol => Chloroacetaldehyde. 2-Chloroethanol + 2 Ferricytochrome c <=> Chloroacetaldehyde + 2 Ferrocytochrome c + 2 H+ (R05285, EC 1.1.2.8). Catalysed by alcohol dehydrogenase (cytochrome c): SHJG_2432.
Chloroacetaldehyde => Chloroacetic acid. Chloroacetaldehyde + NAD+ + H2O <=> Chloroacetic acid + NADH + H+ (R05286, EC 1.2.1.3). Catalysed by aldehyde dehydrogenase (NAD+): SHJG_6026, SHJG_3155, SHJG_5519, SHJG_2175, SHJG_0115, SHJG_0850.
Chloroacetic acid => Glycolate. Chloroacetic acid + H2O <=> Glycolate + Hydrochloric acid (R05287, EC 3.8.1.2, 3.8.1.3). Catalysed by 2-haloacid dehalogenase: SHJG_2012; haloacetate dehalogenase: SHJG_1793, SHJG_7349, SHJG_1163.
trans-3-Chloro-2-propene-1-ol => trans-3-Chloroallyl aldehyde. trans-3-Chloro-2-propene-1-ol + NAD+ <=> trans-3-Chloroallyl aldehyde + NADH + H+ (R05233, EC 1.1.1.1). Catalysed by S-(hydroxymethyl)glutathione dehydrogenase / alcohol dehydrogenase: SHJG_3154; acetaldehyde dehydrogenase / alcohol dehydrogenase: SHJG_1488; alcohol dehydrogenase, propanol-preferring: SHJG_0465, SHJG_0771, SHJG_1500.
trans-3-Chloroallyl aldehyde => trans-3-Chloroacrylic acid. trans-3-Chloroallyl aldehyde + H2O <=> trans-3-Chloroacrylic acid + 2 H+ (R05237, EC 1.2.1.3). Catalysed by aldehyde dehydrogenase (NAD+): SHJG_6026, SHJG_3155, SHJG_5519, SHJG_2175, SHJG_0115, SHJG_0850.
cis-3-Chloro-2-propene-1-ol => cis-3-Chloroallyl aldehyde. cis-3-Chloro-2-propene-1-ol + NAD+ <=> cis-3-Chloroallyl aldehyde + NADH + H+ (R05234, EC 1.1.1.1). Catalysed by S-(hydroxymethyl)glutathione dehydrogenase / alcohol dehydrogenase: SHJG_3154; acetaldehyde dehydrogenase / alcohol dehydrogenase: SHJG_1488; alcohol dehydrogenase, propanol-preferring: SHJG_0465, SHJG_0771, SHJG_1500.
cis-3-Chloroallyl aldehyde => cis-3-Chloroacrylic acid. cis-3-Chloroallyl aldehyde + H2O <=> cis-3-Chloroacrylic acid + 2 H+ (R05238, EC 1.2.1.3). Catalysed by aldehyde dehydrogenase (NAD+): SHJG_6026, SHJG_3155, SHJG_5519, SHJG_2175, SHJG_0115, SHJG_0850.

Name of this pathway: Chloroalkane and chloroalkene degradation - Streptomyces hygroscopicus subsp. jinggangensis 5008
KEGG pathway shy00625
Class: Metabolism > Xenobiotics biodegradation and metabolism
